1787.14 (emmamglass/ProbioticsAndWomensHealth), a genome-scale metabolic model of Mycobacterium szulgai: subsystems with one or two reactions
The model file names no subsystems; reactions are grouped by the subsystem or pathway that their identifiers have in BiGG, VMH, KEGG or MetaCyc, so a group may be only a fragment of its pathway.
Gene identifiers with a prefix, such as mfj:MFLOJ_17430, appear to be sequence matches in KEGG and can belong to other species.

Aminoacyl-tRNA biosynthesis
1. Glu-Trna(Gln):L-Glutamine Amido-Ligase(Adp-Forming), EC 6.3.5.7
   L-Glutamine + Glu-tRNA(Gln) + H2O + ATP <-> L-Glutamate + Gln-tRNA(Gln) + ADP + Phosphate + H+  (cytosol)
   Genes: mfj:MFLOJ_17430 or mhad:B586_15735 or mchi:AN480_19420
2. Asp-tRNA(Asn):L-glutamine amido-ligase (ADP-forming), EC 6.3.5.6
   Asn-tRNA(Asn) + ADP + Phosphate + L-Glutamate + 2 H+ <-> Asp-tRNA(Asn) + H2O + ATP + L-Glutamine  (cytosol)
   Genes: mfj:MFLOJ_17430 or mhad:B586_15735 or mchi:AN480_19420

cyanate degradation
1. Carbonic acid hydro-lyase, EC 4.2.1.1
   H2CO3 + H+ <-> H2O + CO2  (cytosol)
   Genes: mkn:MKAN_18860 or mmae:MMARE11_49080 or mul:MUL_3998 or mmi:MMAR_5088 or mmi:MMAR_1266 or tmz:Tmz1t_0731 or mmi:MMAR_0913

unsaturated, even numbered fatty acid beta-oxidation
1. Atech2, EC 4.2.1.119, 4.2.1.17, 4.2.1.55
   3-Hydroxybutanoyl-CoA <-> H2O + Crotonyl-CoA  (cytosol)
   Genes: mkn:MKAN_19500 or mia:OCU_05570 or stri:C7M71_000520 or mmi:MMAR_1002 or mid:MIP_05294 or mhad:B586_08640 or mao:MAP4_1428 or mcz:BN45_51058 or mfj:MFLOJ_40860 or myo:OEM_37940 or mkn:MKAN_09930 or mkn:MKAN_07455 or mcx:BN42_10266 or mit:OCO_08970 or mkn:MKAN_10305 or mkn:MKAN_16660 or mfj:MFLOJ_05350 or mtu:Rv3774 or mmae:MMARE11_47820 or mmv:MYCMA_0431 or mcht:MCHIJ_42380 or sdf:ACG33_12435 or stre:GZL_02173 or mtu:Rv0971c or mul:MUL_0713 or mkn:MKAN_18175 or mcq:BN44_80035 or dex:HWD60_13890 or mli:MULP_04610 or mkn:MKAN_13465 or myo:OEM_11110 or mit:OCO_28130 or mmi:MMAR_2863 or mav:MAV_3307 or mpa:MAP_1486c

molybdenum cofactor biosynthesis
1. ATP:molybdopterin adenylyltransferase, EC 2.7.7.75
   Molybdopterin + ATP <-> 5'-O-{[({[(5aR,8R,9aR)-2-amino-4-oxo-6-sulfanyl-7-sulfido-3,5,5a,8,9a,10-hexahydro-4H-pyrano[3,2-g]pteridin-8-yl]methoxy}phosphinato)oxy]phosphinato}adenosine + PPi  (cytosol)
   Genes: mtho:MOTHE_c21860 or rpne:NCTC8284_03738
2. Adenylyl-Molybdopterin:Molybdate Molybdate Transferase (Amp-Forming), EC 2.10.1.1
   Molybdate + 5'-O-{[({[(5aR,8R,9aR)-2-amino-4-oxo-6-sulfanyl-7-sulfido-3,5,5a,8,9a,10-hexahydro-4H-pyrano[3,2-g]pteridin-8-yl]methoxy}phosphinato)oxy]phosphinato}adenosine + H+ <-> Mo-molybdopterin + AMP + H2O  (cytosol)
   Genes: nfa:NFA_45430 or mcz:BN45_10481 or iva:Isova_2221 or lxl:KDY119_02433 or mce:MCAN_09991 or aai:AARI_04680

N-Glycan biosynthesis
1. GDPmannose:dolichyl-phosphate O-beta-D-mannosyltransferase, EC 2.4.1.83
   GDP-mannose + Dolichyl phosphate + H+ <-> Dolichyl phosphate D-mannose + GDP  (cytosol)
   Genes: pyw:PYWP30_00685 or mkn:MKAN_01755 or noa:BKM31_23635 or oai:OLEAN_C32750 or rpa:RPA4057 or mba:Mbar_A1132

pyruvate fermentation to acetate and lactate I
1. Pyruvate Dehydrogenase, EC 1.2.1.-, 1.2.1.M10, 1.2.4.1
   NAD + CoA + Pyruvate <-> Acetyl-CoA + NADH + CO2  (cytosol)
   Genes: nsr:NS506_03143 or pkc:PKB_2851 or cthm:CFE_2278 or mtu:Rv0843 or tpe:Tpen_1824 or dor:Desor_4331 or mmae:MMARE11_37300 or vmo:VMUT_1161 or mhad:B586_08625 or mshg:MSG_03166 or mli:MULP_00791 or mhad:B586_16830 or mkn:MKAN_04190 or sphp:LH20_12780 or mcx:BN42_40450 or mkn:MKAN_04195

superpathway of cytosolic glycolysis (plants), pyruvate dehydrogenase and TCA cycle
1. 2-Oxoglutarate dehydrogenase complex, EC 1.2.1.M9, 1.2.4.2, 1.8.1.4
   2-Oxoglutarate + NAD + CoA <-> NADH + CO2 + Succinyl-CoA  (cytosol)
   Genes: nsr:NS506_03143 or pkc:PKB_2851 or cthm:CFE_2278 or tpe:Tpen_1824 or mhad:B586_10100 or mli:MULP_00791 or sphp:LH20_12780 or bsd:BLASA_3982 or ctr:CT_055

Lipoic acid metabolism
1. octanoyl-[acp]:protein N6-octanoyltransferase, EC 2.3.1.181
   Apoprotein + Octanoyl-ACP <-> Protein N6-(octanoyl)lysine + H+ + ACP  (cytosol)
   Genes: mfj:MFLOJ_00990

Tropane, piperidine and pyridine alkaloid biosynthesis
1. (E)-cinnamoyl-CoA:(R)-phenyllactate CoA-transferase, EC 2.8.3.17
   (E)-Cinnamoyl-CoA + PLCT <-> (R)-Phenyllactyl-CoA + (E)-Cinnamate + H+  (cytosol)
   Genes: cbl:CLK_2708 or piv:NCTC13079_00074 or cbo:CBO3292 or cld:CLSPO_c34120
2. Putrescine:putrescine 4-aminobutyltransferase (ammonia-forming), EC 2.5.1.44
   2 Putrescine <-> Homospermidine + NH3  (cytosol)
   Genes: pph:Ppha_0878

superpathway of seleno-compound metabolism
1. O3-Acetyl-L-serine acetate-lyase (adding hydrogen sulfide), EC 2.5.1.47
   O-Acetyl-L-serine + Selenide <-> Acetate + Selenocysteine  (cytosol)
   Genes: nfa:PNF1_240 or mkn:MKAN_04640 or pfla:Pflav_073950 or mkn:MKAN_12885 or cbut:ATN24_11125

L-lysine degradation VI
1. L-Lysine:2-oxoglutarate 6-aminotransferase, EC 2.6.1.36
   2-Oxoglutarate + L-Lysine <-> 2-Aminoadipate 6-semialdehyde + L-Glutamate  (cytosol)
   Genes: mhad:B586_17690

bile acid 7alpha-dehydroxylation
1. 7alpha,12alpha-dihydroxy-3-oxochol-4-enoate hydro-lyase, EC 4.2.1.106
   7alpha,12alpha-Dihydroxy-3-oxochol-4-enoate -> 12alpha-Hydroxy-3-oxochola-4,6-dienoate + H2O  (cytosol)
   Genes: ag:AAC45413

Butirosin and neomycin biosynthesis
1. FMNH2:NAD+ oxidoreductase, EC 1.5.1.-, 1.5.1.29, 1.5.1.39
   NAD + FMNH2 <-> NADH + FMN + H+  (cytosol)
   Genes: erz:ER308_20105 or lde:LDBND_1905 or nfa:NFA_28410 or bum:AXG89_31780 or aab:A4R43_29785
2. FMN reductase, EC 1.5.1.-, 1.5.1.29, 1.5.1.38
   NADPH + FMN + H+ <-> NADP + FMNH2  (cytosol)
   Genes: erz:ER308_20105

Ether lipid metabolism
1. Plasmenylethanolamine ethanolamine phosphohydrolase, EC 3.1.4.3
   Plasmenylethanolamine + H2O <-> 1-Alkenyl-2-acylglycerol + H+ + Phosphoethanolamine  (cytosol)
   Genes: mkn:MKAN_08660 or mmi:MMAR_1485 or mtf:TBFG_12374 or mkn:MKAN_04710 or mmi:MMAR_4722 or mkn:MKAN_04700
2. R07385, EC 3.1.4.4
   H2O + Plasmenylethanolamine <-> 2-Acyl-1-(1-alkenyl)-sn-glycero-3-phosphate + H+ + Aminoethanol  (cytosol)
   Genes: mmai:sS8_2624 or ppul:RO07_21795

Phenylpropanoid biosynthesis
1. Beta-D-Glucosyl-2-Coumarinate Glucohydrolase, EC 3.2.1.21
   beta-D-Glucosyl-2-coumarinate + H2O <-> beta-D-Glucose + 2-Coumarinate  (cytosol)
   Genes: mfj:MFLOJ_31410 or mfol:DXT68_14260 or psei:GCE65_08370 or lxy:O159_27230
2. S-Adenosyl-L-Methionine:Caffeoyl-Coa 3-O-Methyltransferase, EC 2.1.1.104
   5-Hydroxyferuloyl-CoA + S-Adenosyl-L-methionine <-> Sinapoyl-CoA + S-Adenosyl-homocysteine + H+  (cytosol)
   Genes: tco:Theco_1395 or rrs:RoseRS_2965 or opr:Ocepr_0065

patulin biosynthesis
1. Acyl-Coa:Malonyl-Coa C-Acyltransferase (Decarboxylating, Oxoacyl-Reducing, Thioester-Hydrolysing And Cyclizing), EC 2.3.1.165
   NADPH + Acetyl-CoA + 3 H+ + 3 Malonyl-CoA -> 6-Methylsalicylate + H2O + NADP + 4 CoA + 3 CO2  (cytosol)
   Genes: actw:F7P10_30285 or now:GBF35_46480

beta-alanine biosynthesis II
1. Propionate--Coa Ligase, EC 6.2.1.1, 6.2.1.17
   ATP + CoA + Propionate -> PPi + AMP + H+ + Propionyl-CoA  (cytosol)
   Genes: lok:Loa_02491 or mgi:Mflv_4983 or mmi:MMAR_5155 or mkn:MKAN_04185

phenazine-1-carboxylate biosynthesis
1. (2S)-2-Amino-4-Deoxychorismate:L-Glutamate Aminotransferase, EC 2.6.1.86
   L-Glutamine + Chorismate <-> 2-amino-2-deoxyisochorismic acid + L-Glutamate  (cytosol)
   Genes: mste:MSTE_00260

methanol oxidation to carbon dioxide
1. S-(Hydroxymethyl)Mycothiol:Nad+ Oxidoreductase, EC 1.1.1.306
   (1S,2R,3R,4S,5S,6R)-2,3,4,5,6-pentahydroxycyclohexyl 2-{[N-acetyl-S-(hydroxymethyl)-L-cysteinyl]amino}-2-deoxy-alpha-D-glucopyranoside + NAD <-> S-Formylmycothiol + NADH + H+  (cytosol)
   Genes: bfa:Bfae_21860 or mmal:CKJ54_09665

Ethylbenzene degradation
1. R05506, EC 2.3.1.-, 2.3.1.16
   Benzoyl acetyl-CoA + CoA <-> Benzoyl-CoA + Acetyl-CoA  (cytosol)
   Genes: mfj:MFLOJ_47960 or mchi:AN480_21285 or mit:OCO_07240 or tsv:DSM104635_03035 or mkn:MKAN_09965 or mce:MCAN_28181

Puromycin biosynthesis
1. R05677
   N-Acetylpuromycin + H2O <-> Puromycin + Acetate  (cytosol)
   Genes: ag:CAA63158
2. rxn03942, EC 2.3.-.-
   N6,N6,O-Trimethylpuromycin-5'-phosphate + Acetyl-CoA -> N-Acetyl-N6,N6,O-tridemethylpuromycin-5'-phosphate + CoA + H+  (cytosol)
   Genes: ag:AAA64928

gallate degradation II
1. Gallate:oxygen 3,4-oxidoreductase (decyclizing), EC 1.13.11.3
   Gallate + O2 -> 2-Pyrone-4,6-dicarboxylate + H2O + H+  (cytosol)
   Genes: mkn:MKAN_25810 or mfj:MFLOJ_13290

flaviolin dimer and mompain biosynthesis
1. flaviolin,NADPH:oxygen oxidoreductase, EC 1.14.21.7
   2 Flaviolin + NADPH + O2 + H+ -> 3,8'-Biflaviolin + 2 H2O + NADP  (cytosol)
   Genes: slau:SLA_5576 or slau:SLA_0187
2. flaviolin,NADPH:oxygen oxidoreductase, EC 1.14.21.7
   2 Flaviolin + NADPH + O2 + H+ -> 3,3'-Biflaviolin + 2 H2O + NADP  (cytosol)
   Genes: slau:SLA_5576 or slau:SLA_0187

citrate lyase activation
1. Atp:3'-Dephospho-Coa 5-Triphosphoribosyltransferase, EC 2.4.2.52, 2.7.8.25
   ATP + Dephospho-CoA <-> 2'-(5''-triphosphoribosyl)-3'-dephospho-CoA + Adenine  (cytosol)
   Genes: auh:AWM75_07060

Biosynthesis of siderophore group nonribosomal peptides
1. Isochorismate Pyruvate-Lyase (Salicylate-Forming), EC 4.2.99.21
   Isochorismate -> Pyruvate + SALC  (cytosol)
   Genes: mxe:MYXE_18740 or amr:AM1_2333

acetyl-CoA fermentation to butanoate II
1. (S)-3-Hydroxybutanoyl-CoA:NADP+ oxidoreductase, EC 1.1.1.157, 1.1.1.36
   3-Hydroxybutanoyl-CoA + NADP <-> NADPH + H+ + Acetoacetyl-CoA  (cytosol)
   Genes: mfj:MFLOJ_27850 or mcv:BN43_30839

nylon-6 oligomer degradation
1. N-(6-Aminohexanoyl)-6-aminohexanoate amidohydrolase, EC 3.5.1.46
   N-(6-Aminohexanoyl)-6-aminohexanoate + H2O <-> 2 Epsilcapramine  (cytosol)
   Genes: ag:BAA05087

enterobacterial common antigen biosynthesis
1. Udp-N-Acetyl-D-Glucosamine:Undecaprenyl-Phosphate N-Acetyl-D-Glucosamine Phosphotransferase, EC 2.7.8.33
   UDP-N-acetylglucosamine + Undecaprenylphosphate <-> Undecaprenyl diphospho N-acetyl-glucosamine + UMP  (cytosol)
   Genes: mkn:MKAN_06375 or gur:Gura_3046

sulfide oxidation III (persulfide dioxygenase)
1. S-sulfanylglutathione:oxygen oxidoreductase, EC 1.13.11.18
   S-Sulfanylglutathione + H2O + O2 -> GSH + H+ + Sulfite  (cytosol)
   Genes: rhg:EXZ61_19700

Phosphonate and phosphinate metabolism
1. Phosphonoacetate phosphonohydrolase, EC 3.11.1.2
   Fosfonet + H2O -> Phosphate + Acetate + H+  (cytosol)
   Genes: kbs:EPA93_07555 or pol:Bpro_3220
2. N-acetyldemethylphosphinothricin:L-alanine:L-alanine ligase(AMP-forming)
   N-Adpt + H2O + 3 ATP + 2 L-Alanine <-> N-Acetyldemethylphosphinothricin tripeptide + 3 PPi + 3 AMP + 6 H+  (cytosol)
   Genes: ag:CAJ14037 or ag:CAJ14039

Biosynthesis of type II polyketide backbone
1. R09259
   3,5,7,9,11,13,15-Heptaoxo-hexadecanoyl-[acp] <-> 7,9,12-Octaketide intermediate 1  (cytosol)
   Genes: stre:GZL_p00216

Bisphenol degradation
1. 4-Hydroxyacetophenone Monooxygenase, EC 1.14.13.84
   4'-Hydroxyacetophenone + NADPH + O2 -> H2O + NADP + 4-Hydroxyphenylacetate  (cytosol)
   Genes: mfj:MFLOJ_05450

Polyketide sugar unit biosynthesis
1. S-Adenosyl-L-Methionine:Dtdp-3-Amino-3,4,6-Trideoxy-Alpha-D-Glucopyranose 3-N,N-Dimethyltransferase, EC 2.1.1.234
   dTDP-3-amino-3,4,6-trideoxy-alpha-D-glucose + 2 S-Adenosyl-L-methionine -> dTDP-alpha-D-desosamine + 2 S-Adenosyl-homocysteine + 2 H+  (cytosol)
   Genes: mcab:HXZ27_06155

S-methyl-5'-thioadenosine degradation III
1. S-Methyl-5'-Thioadenosine Amidohydrolase, EC 3.5.4.31
   H2O + H+ + 5-Methylthioadenosine <-> 5'-Deoxy-5'-methylthioinosine + NH3  (cytosol)
   Genes: rpod:E0E05_11415

Glycosphingolipid biosynthesis - ganglio series
1. N-Acetyl-D-galactosaminyl-(N-acetylneuraminyl)-D-galactosyl-D- glucosylceramide N-acetylhexosaminohydrolase, EC 3.2.1.52
   GM2 + H2O <-> N-Acetyl-beta-D-galactosamine + GM3  (cytosol)
   Genes: bpro:PMF13cell1_00180

rebeccamycin biosynthesis
1. 4'-demethylrebeccamycin D-glucose-lyase, EC 4.3.3.5
   1,11-dichloro-12-(beta-D-glucopyranosyl)-12,13-dihydro-5H-indolo[2,3-a]pyrrolo[3,4-c]carbazole-5,7(6H)-dione + H2O <-> Dichloroarcyriaflavin A + beta-D-Glucose  (cytosol)
   Genes: ag:BAC10673

lactose degradation II
1. 3-Ketolactose Hydrolase, EC 3.2.1.23
   3-Ketolactose + H2O <-> 3-Keto-beta-D-galactose + beta-D-Glucose  (cytosol)
   Genes: mva:Mvan_5030 or alus:STSP2_02529

Biosynthesis of vancomycin group antibiotics
1. rxn04476
   dTDP-3-amino-2,3,6-trideoxy-D-threo-hexopyranos-4-ulose + S-Adenosyl-L-methionine -> dTDP-3-amino-2,3,6-trideoxy-C-methyl-D-erythro-hexopyranos-4-ulose + S-Adenosyl-homocysteine + H+  (cytosol)
   Genes: ahm:TL08_05820

4-hydroxyphenylacetate degradation
1. 4-Hydroxy-2-Oxo-Heptandioate Succinate Semialdehyde-Lyase (Pyruvate-Forming), EC 4.1.2.-, 4.1.2.52
   4-Hydroxy-2-ketopimelate <-> Pyruvate + 4-Oxobutanoate  (cytosol)
   Genes: mmal:CKJ54_23560

poly(ribitol phosphate) wall teichoic acid biosynthesis I (B. subtilis)
1. Udp-N-Acetyl-D-Mannosamine:N-Acetyl-Beta-D-Glucosaminyldiphosphoundecaprenol Beta-1,4-N-Acetylmannosaminyltransferase, EC 2.4.1.187
   UDP-N-acetyl-D-mannosamine + Undecaprenyl diphospho N-acetyl-glucosamine <-> N-Acetyl-beta-D-mannosaminyl-1,4-N-acetyl-D- glucosaminyldiphosphoundecaprenol + UDP  (cytosol)

rubber biosynthesis
1. Farnesyl Diphosphate:Isopentenyl Diphosphate Farnesyl Cistransferase, EC 2.5.1.-
   Isopentenyldiphosphate + Farnesyldiphosphate -> trans,trans,cis-Geranylgeranyl diphosphate + PPi + H+  (cytosol)

superpathway of phospholipid biosynthesis I (bacteria)
1. Rxnqt-4383.M, EC 2.3.1.15
   strcoa + Glycerol-3-phosphate <-> 1-octadecanoyl-sn-glycerol 3-phosphate + CoA  (cytosol)

L-lysine biosynthesis I
1. L-Aspartate-4-Semialdehyde Hydro-Lyase (Adding Pyruvate And Cyclizing), EC 4.2.1.52
   Pyruvate + L-Aspartate4-semialdehyde -> Dihydrodipicolinate + 2 H2O + H+  (cytosol)

mevalonate pathway II (archaea)
1. phosphomevalonate decarboxylase
   H+ + 5-phosphomevalonate -> H2O + CO2 + Isopentenyl phosphate  (cytosol)

iron reduction and absorption
1. RXN-9458.ce
   2 Fe2+ [extracellular] <-> 2 Fe2+ [cytosol]

capsaicin biosynthesis
1. RXN-8926
   3 H2O + H+ + Isobutyryl-CoA + 2 Malonyl-acyl-carrierprotein- <-> (E)-8-methyl-6-nonenoate + 4 O2 + CoA + 2 ACP  (cytosol)
2. rxn41088_c
   9 NADPH + 8 H+ + Isobutyryl-CoA + 2 Malonyl-acyl-carrierprotein- <-> 5 H2O + 9 NADP + CoA + 2 ACP + (E)-8-methyl-6-nonenoate  (cytosol)